One subsystem of blankName (saracardoso/Metabolic_Models), a genome-scale metabolic model of Homo sapiens: 4034 reactions and 586 genes (part 8 of 21).

1148. MAR05914
   lysine [extracellular] + tyrosine [cytosol] => lysine [cytosol] + tyrosine [extracellular]
   Genes: SLC7A9 and SLC7A6 and SLC3A1
   Evidence: PMID 14770309, 14770310 Closed in the default model.

1149. MAR05877
   lysine [cytosol] + Na+ [extracellular] + proline [extracellular] => lysine [extracellular] + Na+ [cytosol] + proline [cytosol]
   Genes: SLC7A6
   Evidence: PMID 14770309, 14770310 Closed in the default model.

1150. MAR05917
   lysine [extracellular] + proline [cytosol] => lysine [cytosol] + proline [extracellular]
   Genes: SLC7A9 and SLC7A6 and SLC3A1
   Evidence: PMID 14770309, 14770310 Closed in the default model.

1151. MAR05887
   lysine [cytosol] + Na+ [extracellular] + valine [extracellular] => lysine [extracellular] + Na+ [cytosol] + valine [cytosol]
   Genes: SLC7A6
   Evidence: PMID 14770309, 14770310 Closed in the default model.

1152. MAR05919
   lysine [extracellular] + valine [cytosol] => lysine [cytosol] + valine [extracellular]
   Genes: SLC7A9 and SLC7A6 and SLC3A1
   Evidence: PMID 14770309, 14770310 Closed in the default model.

1153. MAR05892
   lysine [cytosol] + Na+ [extracellular] + threonine [extracellular] => lysine [extracellular] + Na+ [cytosol] + threonine [cytosol]
   Genes: SLC7A6
   Evidence: PMID 14770309, 14770310 Closed in the default model.

1154. MAR05920
   lysine [extracellular] + threonine [cytosol] => lysine [cytosol] + threonine [extracellular]
   Genes: SLC7A9 and SLC7A6 and SLC3A1
   Evidence: PMID 14770309, 14770310 Closed in the default model.

1155. MAR05902
   isoleucine [extracellular] + lysine [cytosol] + Na+ [extracellular] => isoleucine [cytosol] + lysine [extracellular] + Na+ [cytosol]
   Genes: SLC7A6
   Evidence: PMID 14770309, 14770310 Closed in the default model.

1156. MAR05781
   isoleucine [cytosol] + Na+ [extracellular] + valine [extracellular] => isoleucine [extracellular] + Na+ [cytosol] + valine [cytosol]
   Genes: SLC7A6
   Evidence: PMID 14770309, 14770310 Closed in the default model.

1157. MAR05904
   isoleucine [extracellular] + Na+ [extracellular] + ornithine [cytosol] => isoleucine [cytosol] + Na+ [cytosol] + ornithine [extracellular]
   Genes: SLC7A6
   Evidence: PMID 14770309, 14770310 Closed in the default model.

1158. MAR05796
   isoleucine [cytosol] + Na+ [extracellular] + threonine [extracellular] => isoleucine [extracellular] + Na+ [cytosol] + threonine [cytosol]
   Genes: SLC7A6
   Evidence: PMID 14770309, 14770310 Closed in the default model.

1159. MAR09594
   chloride [extracellular] + isoleucine [extracellular] + 2 Na+ [extracellular] => chloride [cytosol] + isoleucine [cytosol] + 2 Na+ [cytosol]
   Genes: SLC6A9 or SLC6A14 Closed in the default model.

1160. MAR05922
   isoleucine [cytosol] + lysine [extracellular] => isoleucine [extracellular] + lysine [cytosol]
   Genes: SLC7A9 and SLC7A6 and SLC3A1
   Evidence: PMID 14770309, 14770310

1161. Iso-Leucine Transport by B0At3
   chloride [extracellular] + isoleucine [extracellular] + Na+ [extracellular] => chloride [cytosol] + isoleucine [cytosol] + Na+ [cytosol]
   Genes: CLTRN and SLC6A18 Closed in the default model.

1162. MAR05954
   isoleucine [cytosol] + ornithine [extracellular] => isoleucine [extracellular] + ornithine [cytosol]
   Genes: SLC7A9 and SLC7A6 and SLC3A1
   Evidence: PMID 14770309, 14770310 Closed in the default model.

1163. MAR05854
   Na+ [extracellular] + ornithine [cytosol] + tryptophan [extracellular] => Na+ [cytosol] + ornithine [extracellular] + tryptophan [cytosol]
   Genes: SLC7A6
   Evidence: PMID 14770309, 14770310 Closed in the default model.

1164. MAR05942
   ornithine [extracellular] + serine [cytosol] => ornithine [cytosol] + serine [extracellular]
   Genes: SLC7A9 and SLC7A6 and SLC3A1
   Evidence: PMID 14770309, 14770310 Closed in the default model.

1165. MAR05859
   Na+ [extracellular] + ornithine [cytosol] + phenylalanine [extracellular] => Na+ [cytosol] + ornithine [extracellular] + phenylalanine [cytosol]
   Genes: SLC7A6
   Evidence: PMID 14770309, 14770310 Closed in the default model.

1166. MAR05943
   methionine [cytosol] + ornithine [extracellular] => methionine [extracellular] + ornithine [cytosol]
   Genes: SLC7A9 and SLC7A6 and SLC3A1
   Evidence: PMID 14770309, 14770310 Closed in the default model.

1167. MAR05656
   methionine [extracellular] + Na+ [extracellular] + proline [cytosol] => methionine [cytosol] + Na+ [cytosol] + proline [extracellular]
   Genes: SLC7A6 or SLC7A5
   Evidence: PMID 14770309, 14770310 Closed in the default model.

1168. MAR05741
   methionine [cytosol] + Na+ [extracellular] + proline [extracellular] => methionine [extracellular] + Na+ [cytosol] + proline [cytosol]
   Genes: SLC7A6
   Evidence: PMID 14770309, 14770310 Closed in the default model.

1169. MAR05658
   methionine [extracellular] + Na+ [extracellular] + valine [cytosol] => methionine [cytosol] + Na+ [cytosol] + valine [extracellular]
   Genes: SLC7A6 or SLC7A5
   Evidence: PMID 14770309, 14770310 Closed in the default model.

1170. MAR05771
   methionine [cytosol] + Na+ [extracellular] + valine [extracellular] => methionine [extracellular] + Na+ [cytosol] + valine [cytosol]
   Genes: SLC7A6
   Evidence: PMID 14770309, 14770310 Closed in the default model.

1171. MAR05659
   methionine [extracellular] + Na+ [extracellular] + threonine [cytosol] => methionine [cytosol] + Na+ [cytosol] + threonine [extracellular]
   Genes: SLC7A6 or SLC7A5
   Evidence: PMID 14770309, 14770310 Closed in the default model.

1172. MAR05786
   methionine [cytosol] + Na+ [extracellular] + threonine [extracellular] => methionine [extracellular] + Na+ [cytosol] + threonine [cytosol]
   Genes: SLC7A6
   Evidence: PMID 14770309, 14770310 Closed in the default model.

1173. MAR09597
   chloride [extracellular] + methionine [extracellular] + 2 Na+ [extracellular] => chloride [cytosol] + methionine [cytosol] + 2 Na+ [cytosol]
   Genes: SLC6A9 or SLC6A14 Closed in the default model.

1174. MAR05112
   methionine [cytosol] => methionine [mitochondria]
   Evidence: PMID 911815, 12930836, 16288981 Closed in the default model.

1175. Transport of Methionine by Y+Lat1 Or Y+Lat2 with Symporter of H
   arginine [cytosol] + H+ [extracellular] + methionine [extracellular] => arginine [extracellular] + H+ [cytosol] + methionine [cytosol]
   Genes: (SLC7A6 and SLC3A2) or (SLC7A7 and SLC3A2)
   Evidence: PMID 11546643, 18195088

1176. Methionine Transport by B0At3
   chloride [extracellular] + methionine [extracellular] + Na+ [extracellular] => chloride [cytosol] + methionine [cytosol] + Na+ [cytosol]
   Genes: CLTRN and SLC6A18 Closed in the default model.

1177. MAR05509
   serine [cytosol] + threonine [extracellular] <=> serine [extracellular] + threonine [cytosol]
   Genes: SLC7A5
   Evidence: PMID 14770309, 14770310

1178. MAR05079
   serine [extracellular] => serine [cytosol]
   Genes: (SLC7A8 and SLC3A2) or SLC7A2 or SLC7A5 or SLC36A1 or SLC7A10 or SLC7A1 or SLC43A1 or SLC7A7 or SLC7A3 or SLC43A2
   Evidence: PMID 12930836, 16288981, 911815, 10049700, 10574970, 11389679, 11557028, 11564694, 12824232, 14574404 Closed in the default model.

1179. MAR05501
   serine [cytosol] + tryptophan [extracellular] <=> serine [extracellular] + tryptophan [cytosol]
   Genes: SLC7A5
   Evidence: PMID 14770309, 14770310

1180. MAR05503
   serine [cytosol] + tyrosine [extracellular] <=> serine [extracellular] + tyrosine [cytosol]
   Genes: SLC7A5
   Evidence: PMID 14770309, 14770310

1181. MAR05508
   serine [cytosol] + valine [extracellular] <=> serine [extracellular] + valine [cytosol]
   Genes: SLC7A5
   Evidence: PMID 14770309, 14770310

1182. MAR05636
   Na+ [extracellular] + serine [extracellular] + tryptophan [cytosol] => Na+ [cytosol] + serine [cytosol] + tryptophan [extracellular]
   Genes: SLC7A6 or SLC7A5
   Evidence: PMID 14770309, 14770310 Closed in the default model.

1183. MAR05665
   Na+ [extracellular] + serine [cytosol] + tryptophan [extracellular] => Na+ [cytosol] + serine [extracellular] + tryptophan [cytosol]
   Genes: SLC7A6 or SLC7A5
   Evidence: PMID 14770309, 14770310 Closed in the default model.

1184. MAR05638
   Na+ [extracellular] + serine [extracellular] + tyrosine [cytosol] => Na+ [cytosol] + serine [cytosol] + tyrosine [extracellular]
   Genes: SLC7A6 or SLC7A5
   Evidence: PMID 14770309, 14770310 Closed in the default model.

1185. MAR05695
   Na+ [extracellular] + serine [cytosol] + tyrosine [extracellular] => Na+ [cytosol] + serine [extracellular] + tyrosine [cytosol]
   Genes: SLC7A6
   Evidence: PMID 14770309, 14770310 Closed in the default model.

1186. MAR05641
   Na+ [extracellular] + proline [cytosol] + serine [extracellular] => Na+ [cytosol] + proline [extracellular] + serine [cytosol]
   Genes: SLC7A6 or SLC7A5
   Evidence: PMID 14770309, 14770310 Closed in the default model.

1187. MAR05544
   proline [cytosol] + tyrosine [extracellular] <=> proline [extracellular] + tyrosine [cytosol]
   Genes: SLC7A5
   Evidence: PMID 14770309, 14770310

1188. MAR05564
   proline [cytosol] + valine [extracellular] <=> proline [extracellular] + valine [cytosol]
   Genes: SLC7A5
   Evidence: PMID 14770309, 14770310

1189. MAR05565
   proline [cytosol] + threonine [extracellular] <=> proline [extracellular] + threonine [cytosol]
   Genes: SLC7A5
   Evidence: PMID 14770309, 14770310

1190. MAR05740
   Na+ [extracellular] + proline [extracellular] + serine [cytosol] => Na+ [cytosol] + proline [cytosol] + serine [extracellular]
   Genes: SLC7A6
   Evidence: PMID 14770309, 14770310 Closed in the default model.

1191. MAR05527
   proline [cytosol] + tryptophan [extracellular] => proline [extracellular] + tryptophan [cytosol]
   Genes: SLC7A5 or ABCA1
   Evidence: PMID 14770309, 14770310 Closed in the default model.

1192. MAR05742
   Na+ [extracellular] + proline [extracellular] + tryptophan [cytosol] => Na+ [cytosol] + proline [cytosol] + tryptophan [extracellular]
   Genes: SLC7A6
   Evidence: PMID 14770309, 14770310 Closed in the default model.

1193. MAR05671
   Na+ [extracellular] + proline [cytosol] + tryptophan [extracellular] => Na+ [cytosol] + proline [extracellular] + tryptophan [cytosol]
   Genes: SLC7A6 or SLC7A5
   Evidence: PMID 14770309, 14770310 Closed in the default model.

1194. MAR05743
   Na+ [extracellular] + phenylalanine [cytosol] + proline [extracellular] => Na+ [cytosol] + phenylalanine [extracellular] + proline [cytosol]
   Genes: SLC7A6
   Evidence: PMID 14770309, 14770310 Closed in the default model.

1195. Transport of L-Phenylalanine by Atb0 Transporter
   chloride [extracellular] + 2 Na+ [extracellular] + phenylalanine [extracellular] => chloride [cytosol] + 2 Na+ [cytosol] + phenylalanine [cytosol]
   Genes: SLC6A14
   Evidence: PMID 18195088 Closed in the default model.

1196. MAR05698
   Na+ [extracellular] + phenylalanine [cytosol] + tyrosine [extracellular] => Na+ [cytosol] + phenylalanine [extracellular] + tyrosine [cytosol]
   Genes: SLC7A6
   Evidence: PMID 14770309, 14770310 Closed in the default model.

1197. Transport of Phenylalanine by Y+Lat1 Or Y+Lat2 with Symport of H
   arginine [cytosol] + H+ [extracellular] + phenylalanine [extracellular] => arginine [extracellular] + H+ [cytosol] + phenylalanine [cytosol]
   Genes: (SLC7A6 and SLC3A2) or (SLC7A7 and SLC3A2)
   Evidence: PMID 11546643, 18195088

1198. MAR05773
   Na+ [extracellular] + phenylalanine [cytosol] + valine [extracellular] => Na+ [cytosol] + phenylalanine [extracellular] + valine [cytosol]
   Genes: SLC7A6
   Evidence: PMID 14770309, 14770310 Closed in the default model.

1199. Phenylalanine Transport by B0At3
   chloride [extracellular] + Na+ [extracellular] + phenylalanine [extracellular] => chloride [cytosol] + Na+ [cytosol] + phenylalanine [cytosol]
   Genes: CLTRN and SLC6A18 Closed in the default model.

1200. MAR05788
   Na+ [extracellular] + phenylalanine [cytosol] + threonine [extracellular] => Na+ [cytosol] + phenylalanine [extracellular] + threonine [cytosol]
   Genes: SLC7A6
   Evidence: PMID 14770309, 14770310 Closed in the default model.

1201. Transport of Methyl-Histidine by System L Transport (Lat2), EC 3.1.1.4
   phenylalanine [cytosol] + 3-Methylhistidine [extracellular] <=> phenylalanine [extracellular] + 3-Methylhistidine [cytosol]
   Evidence: PMID 2506342

1202. Transport of Methyl-Histidine by System N Transport, EC 3.1.1.4
   Na+ [cytosol] + 3-Methylhistidine [cytosol] => Na+ [extracellular] + 3-Methylhistidine [extracellular]
   Evidence: PMID 2506342 Closed in the default model.

1203. Transport of Methyl-Histidine by System L Transport (Lat1), EC 3.1.1.4
   leucine [cytosol] + 3-Methylhistidine [extracellular] => leucine [extracellular] + 3-Methylhistidine [cytosol]
   Evidence: PMID 2506342 Closed in the default model.

1204. Transport of 3-O-Methyldopa
   leucine [cytosol] + 3-O-methyldopa [extracellular] <=> 3-O-methyldopa [cytosol] + leucine [extracellular]
   Evidence: PMID 2095572

1205. Transport of 3-Methoxy-Tyrosine into Mitochondrial
   3-O-methyldopa [cytosol] => 3-O-methyldopa [mitochondria] Closed in the default model.

1206. MAR05530
   threonine [cytosol] + tryptophan [extracellular] => threonine [extracellular] + tryptophan [cytosol]
   Genes: SLC7A5 or ABCA1
   Evidence: PMID 14770309, 14770310 Closed in the default model.

1207. MAR05091
   threonine [extracellular] => threonine [cytosol]
   Genes: (SLC7A8 and SLC3A2) or SLC7A2 or SLC7A5 or SLC36A1 or SLC7A10 or SLC7A1 or SLC43A1 or SLC7A7 or SLC7A3 or SLC43A2
   Evidence: PMID 12930836, 16288981, 911815, 10049700, 10574970, 11389679, 11557028, 11564694, 12824232, 14574404 Closed in the default model.

1208. MAR05547
   threonine [cytosol] + tyrosine [extracellular] <=> threonine [extracellular] + tyrosine [cytosol]
   Genes: SLC7A5 or SLC4A5
   Evidence: PMID 14770309, 14770310

1209. MAR05326
   Na+ [extracellular] + threonine [extracellular] => Na+ [cytosol] + threonine [cytosol]
   Genes: SLC6A15 or SLC38A1 or SLC38A2 or SLC38A4 or SLC6A14
   Evidence: PMID 12845534, 10823827, 11452978, 15632147 Closed in the default model.

1210. MAR05572
   threonine [cytosol] + valine [extracellular] <=> threonine [extracellular] + valine [cytosol]
   Genes: SLC7A5
   Evidence: PMID 14770309, 14770310

1211. MAR05785
   Na+ [extracellular] + serine [cytosol] + threonine [extracellular] => Na+ [cytosol] + serine [extracellular] + threonine [cytosol]
   Genes: SLC7A6 or SLC1A5 or SLC1A4
   Evidence: PMID 14770309, 14770310 Closed in the default model.

1212. MAR05643
   Na+ [extracellular] + serine [extracellular] + valine [cytosol] => Na+ [cytosol] + serine [cytosol] + valine [extracellular]
   Genes: SLC7A6 or SLC7A5
   Evidence: PMID 14770309, 14770310 Closed in the default model.

1213. MAR05770
   Na+ [extracellular] + serine [cytosol] + valine [extracellular] => Na+ [cytosol] + serine [extracellular] + valine [cytosol]
   Genes: SLC7A6
   Evidence: PMID 14770309, 14770310 Closed in the default model.

1214. MAR05644
   Na+ [extracellular] + serine [extracellular] + threonine [cytosol] => Na+ [cytosol] + serine [cytosol] + threonine [extracellular]
   Genes: SLC7A6 or SLC1A5 or SLC1A4
   Evidence: PMID 14770309, 14770310 Closed in the default model.

1215. MAR08687
   cystine [extracellular] + serine [cytosol] => cystine [cytosol] + serine [extracellular]
   Genes: SLC7A9 and SLC7A6 and SLC3A1 Closed in the default model.

1216. MAR06374
   H+ [extracellular] + serine [extracellular] => H+ [cytosol] + serine [cytosol]
   Genes: SLC36A1 or SLC36A4 or SLC36A3 or SLC36A2
   Evidence: PMID 12748860 Closed in the default model.

1217. MAR05114
   serine [cytosol] => serine [mitochondria]
   Genes: SFXN1 or SFXN3
   Evidence: PMID 30442778 Closed in the default model.

1218. MAR04468
   serine [cytosol] => serine [peroxisome] Closed in the default model.

1219. MAR06375
   Na+ [extracellular] + serine [extracellular] => Na+ [cytosol] + serine [cytosol]
   Genes: SLC6A15 or SLC38A1 or SLC38A2 or SLC38A4 or SLC6A19 or SLC6A14
   Evidence: PMID 12845534, 10823827, 11452978, 15632147 Closed in the default model.

1220. MAR06381
   H+ [cytosol] + Na+ [extracellular] + serine [extracellular] => H+ [extracellular] + Na+ [cytosol] + serine [cytosol]
   Genes: SLC38A5 or SLC38A1 or SLC38A2 or SLC38A4 or SLC6A14
   Evidence: PMID 12845534 Closed in the default model.

1221. MAR08735
   H+ [cytosol] + 2 Na+ [extracellular] + serine [extracellular] => H+ [extracellular] + 2 Na+ [cytosol] + serine [cytosol]
   Genes: SLC38A5 Closed in the default model.

1222. MAR09600
   chloride [extracellular] + 2 Na+ [extracellular] + serine [extracellular] => chloride [cytosol] + 2 Na+ [cytosol] + serine [cytosol]
   Genes: SLC6A9 or SLC6A14 Closed in the default model.

1223. Serine Transport by B0At3
   chloride [extracellular] + Na+ [extracellular] + serine [extracellular] => chloride [cytosol] + Na+ [cytosol] + serine [cytosol]
   Genes: CLTRN and SLC6A18 Closed in the default model.

1224. MAR05787
   Na+ [extracellular] + threonine [extracellular] + tryptophan [cytosol] => Na+ [cytosol] + threonine [cytosol] + tryptophan [extracellular]
   Genes: SLC7A6
   Evidence: PMID 14770309, 14770310 Closed in the default model.

1225. MAR05674
   Na+ [extracellular] + threonine [cytosol] + tryptophan [extracellular] => Na+ [cytosol] + threonine [extracellular] + tryptophan [cytosol]
   Genes: SLC7A6 or SLC7A5
   Evidence: PMID 14770309, 14770310 Closed in the default model.

1226. MAR05789
   Na+ [extracellular] + threonine [extracellular] + tyrosine [cytosol] => Na+ [cytosol] + threonine [cytosol] + tyrosine [extracellular]
   Genes: SLC7A6
   Evidence: PMID 14770309, 14770310 Closed in the default model.

1227. MAR05704
   Na+ [extracellular] + threonine [cytosol] + tyrosine [extracellular] => Na+ [cytosol] + threonine [extracellular] + tyrosine [cytosol]
   Genes: SLC7A6
   Evidence: PMID 14770309, 14770310 Closed in the default model.

1228. MAR05792
   Na+ [extracellular] + proline [cytosol] + threonine [extracellular] => Na+ [cytosol] + proline [extracellular] + threonine [cytosol]
   Genes: SLC7A6
   Evidence: PMID 14770309, 14770310 Closed in the default model.

1229. MAR05744
   Na+ [extracellular] + proline [extracellular] + tyrosine [cytosol] => Na+ [cytosol] + proline [cytosol] + tyrosine [extracellular]
   Genes: SLC7A6
   Evidence: PMID 14770309, 14770310 Closed in the default model.

1230. MAR05701
   Na+ [extracellular] + proline [cytosol] + tyrosine [extracellular] => Na+ [cytosol] + proline [extracellular] + tyrosine [cytosol]
   Genes: SLC7A6
   Evidence: PMID 14770309, 14770310 Closed in the default model.

1231. MAR05748
   Na+ [extracellular] + proline [extracellular] + valine [cytosol] => Na+ [cytosol] + proline [cytosol] + valine [extracellular]
   Genes: SLC7A6
   Evidence: PMID 14770309, 14770310 Closed in the default model.

1232. MAR05777
   Na+ [extracellular] + proline [cytosol] + valine [extracellular] => Na+ [cytosol] + proline [extracellular] + valine [cytosol]
   Genes: SLC7A6
   Evidence: PMID 14770309, 14770310 Closed in the default model.

1233. MAR05749
   Na+ [extracellular] + proline [extracellular] + threonine [cytosol] => Na+ [cytosol] + proline [cytosol] + threonine [extracellular]
   Genes: SLC7A6
   Evidence: PMID 14770309, 14770310 Closed in the default model.

1234. MAR05949
   ornithine [extracellular] + proline [cytosol] => ornithine [cytosol] + proline [extracellular]
   Genes: SLC7A9 and SLC7A6 and SLC3A1
   Evidence: PMID 14770309, 14770310 Closed in the default model.

1235. MAR05864
   Na+ [extracellular] + ornithine [cytosol] + tyrosine [extracellular] => Na+ [cytosol] + ornithine [extracellular] + tyrosine [cytosol]
   Genes: SLC7A6
   Evidence: PMID 14770309, 14770310 Closed in the default model.

1236. MAR05944
   ornithine [extracellular] + tryptophan [cytosol] => ornithine [cytosol] + tryptophan [extracellular]
   Genes: SLC7A9 and SLC7A6 and SLC3A1
   Evidence: PMID 14770309, 14770310 Closed in the default model.

1237. MAR05879
   Na+ [extracellular] + ornithine [cytosol] + proline [extracellular] => Na+ [cytosol] + ornithine [extracellular] + proline [cytosol]
   Genes: SLC7A6
   Evidence: PMID 14770309, 14770310 Closed in the default model.

1238. MAR05945
   ornithine [extracellular] + phenylalanine [cytosol] => ornithine [cytosol] + phenylalanine [extracellular]
   Genes: SLC7A9 and SLC7A6 and SLC3A1
   Evidence: PMID 14770309, 14770310 Closed in the default model.

1239. MAR05889
   Na+ [extracellular] + ornithine [cytosol] + valine [extracellular] => Na+ [cytosol] + ornithine [extracellular] + valine [cytosol]
   Genes: SLC7A6
   Evidence: PMID 14770309, 14770310 Closed in the default model.

1240. MAR05946
   ornithine [extracellular] + tyrosine [cytosol] => ornithine [cytosol] + tyrosine [extracellular]
   Genes: SLC7A9 and SLC7A6 and SLC3A1
   Evidence: PMID 14770309, 14770310 Closed in the default model.

1241. MAR05894
   Na+ [extracellular] + ornithine [cytosol] + threonine [extracellular] => Na+ [cytosol] + ornithine [extracellular] + threonine [cytosol]
   Genes: SLC7A6
   Evidence: PMID 14770309, 14770310 Closed in the default model.

1242. MAR05951
   ornithine [extracellular] + valine [cytosol] => ornithine [cytosol] + valine [extracellular]
   Genes: SLC7A9 and SLC7A6 and SLC3A1
   Evidence: PMID 14770309, 14770310 Closed in the default model.

1243. MAR06301
   lysine [mitochondria] + ornithine [cytosol] + H+ [inner mitochondria] => H+ [mitochondria] + lysine [cytosol] + ornithine [mitochondria]
   Genes: SLC25A15 or SLC25A2
   Evidence: PMID 14598172 Closed in the default model.

1244. MAR06302
   lysine [cytosol] + ornithine [mitochondria] + H+ [inner mitochondria] => H+ [mitochondria] + lysine [mitochondria] + ornithine [cytosol]
   Genes: SLC25A15 or SLC25A2
   Evidence: PMID 14598172 Closed in the default model.

1245. MAR06305
   citrulline [cytosol] + H+ [cytosol] + lysine [mitochondria] => citrulline [mitochondria] + H+ [mitochondria] + lysine [cytosol]
   Genes: SLC25A2
   Evidence: PMID 14598172 Closed in the default model.

1246. MAR06306
   citrulline [mitochondria] + lysine [cytosol] + H+ [inner mitochondria] => citrulline [cytosol] + H+ [mitochondria] + lysine [mitochondria]
   Genes: SLC25A2
   Evidence: PMID 14598172 Closed in the default model.

1247. MAR06315
   citrulline [cytosol] + histidine [mitochondria] + H+ [inner mitochondria] => citrulline [mitochondria] + H+ [mitochondria] + histidine [cytosol]
   Genes: SLC25A2
   Evidence: PMID 14598172 Closed in the default model.

1248. MAR06317
   citrulline [mitochondria] + ornithine [cytosol] + H+ [inner mitochondria] => citrulline [cytosol] + H+ [mitochondria] + ornithine [mitochondria]
   Genes: SLC25A15 or SLC25A2
   Evidence: PMID 14598172 Closed in the default model.

1249. MAR06318
   citrulline [cytosol] + H+ [cytosol] + ornithine [mitochondria] => citrulline [mitochondria] + H+ [mitochondria] + ornithine [cytosol]
   Genes: SLC25A15 or SLC25A2
   Evidence: PMID 14598172 Closed in the default model.

1250. MAR06327
   citrulline [mitochondria] + H+ [inner mitochondria] => citrulline [cytosol] + H+ [mitochondria]
   Genes: SLC25A15 or SLC25A2
   Evidence: PMID 14598172, 8132483 Closed in the default model.

1251. Amino Acid-Polyamine-Organocation (Apc) Tcdb:2.A.3.8.15
   citrulline [cytosol] + ornithine [extracellular] => citrulline [extracellular] + ornithine [cytosol]
   Genes: SLC7A9
   Evidence: PMID 14770309, 14770310 Closed in the default model.

1252. Mitochondrial Carrier (Mc) Tcdb:2.A.29.19.1
   citrulline [cytosol] + ornithine [mitochondria] => citrulline [mitochondria] + ornithine [cytosol]
   Genes: SLC25A2
   Evidence: PMID 14770309, 14770310 Closed in the default model.

1253. Citrulline Mitochondrial Transport via Proton Antiport, EC 3.2.1.14
   citrulline [mitochondria] => citrulline [cytosol]
   Genes: SLC25A15 or SLC25A2
   Evidence: PMID 14598172 Closed in the default model.

1254. MAR05105
   H+ [cytosol] + ornithine [mitochondria] => H+ [mitochondria] + ornithine [cytosol]
   Genes: SLC25A15 or SLC25A2
   Evidence: PMID 14598172, 8132483 Closed in the default model.

1255. MAR06325
   histidine [cytosol] + H+ [inner mitochondria] => H+ [mitochondria] + histidine [mitochondria]
   Genes: SLC25A2 Closed in the default model.

1256. MAR06326
   histidine [mitochondria] + H+ [inner mitochondria] => H+ [mitochondria] + histidine [cytosol]
   Genes: SLC25A2
   Evidence: PMID 14598172, 8132483 Closed in the default model.

1257. MAR06321
   H+ [cytosol] + lysine [mitochondria] => H+ [mitochondria] + lysine [cytosol]
   Genes: SLC25A15 or SLC25A2
   Evidence: PMID 14598172, 8132483 Closed in the default model.

1258. MAR08016
   lysine [cytosol] => lysine [peroxisome]

1259. MAR08918
   lysine [cytosol] => lysine [nucleus] Closed in the default model.

1260. MAR05314
   Na+ [extracellular] + valine [extracellular] => Na+ [cytosol] + valine [cytosol]
   Genes: SLC6A15 or SLC6A19 or SLC6A14
   Evidence: PMID 12930836, 17322374 Closed in the default model.

1261. MAR05089
   valine [cytosol] => valine [extracellular]
   Genes: (SLC7A8 and SLC3A2) or SLC7A2 or SLC7A5 or SLC36A1 or SLC7A1 or SLC43A1 or SLC7A7 or SLC7A3 or SLC43A2
   Evidence: PMID 12930836, 16288981, 911815, 10049700, 10574970, 11389679, 11557028, 11564694, 12824232, 14574404 Closed in the default model.

1262. MAR05529
   tryptophan [cytosol] + valine [extracellular] => tryptophan [extracellular] + valine [cytosol]
   Genes: SLC7A5 or ABCA1
   Evidence: PMID 14770309, 14770310 Closed in the default model.

1263. MAR05317
   Na+ [extracellular] + tryptophan [extracellular] => Na+ [cytosol] + tryptophan [cytosol]
   Genes: SLC6A19 or SLC6A14 Closed in the default model.

1264. MAR05080
   tryptophan [cytosol] => tryptophan [extracellular]
   Genes: (SLC7A8 and SLC3A2) or SLC7A2 or SLC7A5 or SLC16A10 or SLC36A1 or SLC7A1 or SLC43A1 or SLC7A7 or SLC7A3 or SLC43A2
   Evidence: PMID 12930836, 16288981, 911815, 10049700, 10574970, 11389679, 11557028, 11564694, 12824232, 14574404 Closed in the default model.

1265. MAR05524
   tryptophan [cytosol] + tyrosine [extracellular] <=> tryptophan [extracellular] + tyrosine [cytosol]
   Genes: SLC7A5
   Evidence: PMID 14770309, 14770310

1266. MAR05668
   Na+ [extracellular] + tryptophan [extracellular] + tyrosine [cytosol] => Na+ [cytosol] + tryptophan [cytosol] + tyrosine [extracellular]
   Genes: SLC7A6 or SLC7A5
   Evidence: PMID 14770309, 14770310 Closed in the default model.

1267. MAR05697
   Na+ [extracellular] + tryptophan [cytosol] + tyrosine [extracellular] => Na+ [cytosol] + tryptophan [extracellular] + tyrosine [cytosol]
   Genes: SLC7A6
   Evidence: PMID 14770309, 14770310 Closed in the default model.

1268. MAR05673
   Na+ [extracellular] + tryptophan [extracellular] + valine [cytosol] => Na+ [cytosol] + tryptophan [cytosol] + valine [extracellular]
   Genes: SLC7A6 or SLC7A5
   Evidence: PMID 14770309, 14770310 Closed in the default model.

1269. MAR05772
   Na+ [extracellular] + tryptophan [cytosol] + valine [extracellular] => Na+ [cytosol] + tryptophan [extracellular] + valine [cytosol]
   Genes: SLC7A6
   Evidence: PMID 14770309, 14770310 Closed in the default model.

1270. Transport of L-Tryptophan by Atb0 Transporter
   chloride [extracellular] + 2 Na+ [extracellular] + tryptophan [extracellular] => chloride [cytosol] + 2 Na+ [cytosol] + tryptophan [cytosol]
   Genes: SLC6A14
   Evidence: PMID 18195088 Closed in the default model.

1271. Transport of 3-Hydroxy-L-Kynurenine
   tryptophan [cytosol] + 3-hydroxy-L-kynurenine [extracellular] <=> 3-hydroxy-L-kynurenine [cytosol] + tryptophan [extracellular]
   Genes: SLC7A5

1272. Tyrptophan Transport by B0At3
   chloride [extracellular] + Na+ [extracellular] + tryptophan [extracellular] => chloride [cytosol] + Na+ [cytosol] + tryptophan [cytosol]
   Genes: CLTRN and SLC6A18 Closed in the default model.

1273. MAR05546
   tyrosine [cytosol] + valine [extracellular] <=> tyrosine [extracellular] + valine [cytosol]
   Genes: SLC7A5
   Evidence: PMID 14770309, 14770310

1274. MAR05318
   Na+ [extracellular] + tyrosine [extracellular] => Na+ [cytosol] + tyrosine [cytosol]
   Genes: SLC6A19 or SLC6A14 Closed in the default model.

1275. MAR05074
   tyrosine [cytosol] => tyrosine [extracellular]
   Genes: (SLC7A8 and SLC3A2) or SLC7A2 or SLC7A5 or SLC16A10 or SLC36A1 or SLC7A1 or SLC43A1 or SLC7A7 or SLC7A3 or SLC43A2
   Evidence: PMID 12930836, 16288981, 911815, 10049700, 10574970, 11389679, 11557028, 11564694, 12824232, 14574404 Closed in the default model.

1276. MAR05703
   Na+ [extracellular] + tyrosine [extracellular] + valine [cytosol] => Na+ [cytosol] + tyrosine [cytosol] + valine [extracellular]
   Genes: SLC7A6
   Evidence: PMID 14770309, 14770310 Closed in the default model.

1277. MAR05774
   Na+ [extracellular] + tyrosine [cytosol] + valine [extracellular] => Na+ [cytosol] + tyrosine [extracellular] + valine [cytosol]
   Genes: SLC7A6
   Evidence: PMID 14770309, 14770310 Closed in the default model.

1278. Transport of L-Tyrosine by Atb0 Transporter
   chloride [extracellular] + 2 Na+ [extracellular] + tyrosine [extracellular] => chloride [cytosol] + 2 Na+ [cytosol] + tyrosine [cytosol]
   Genes: SLC6A14
   Evidence: PMID 18195088 Closed in the default model.

1279. MAR05099
   tyrosine [cytosol] + H+ [inner mitochondria] => H+ [mitochondria] + tyrosine [mitochondria]
   Evidence: PMID 12930836, 16288981, 911815, 10049700, 10574970, 11389679, 11557028, 11564694, 12824232, 14574404 Closed in the default model.

1280. Vesicular Transport
   tyrosine [cytosol] => tyrosine [mitochondria]
   Evidence: PMID 10049700, 10574970, 11389679, 11557028, 11564694, 12824232, 12930836, 14574404, 16288981, 911815 Closed in the default model.

1281. Tyrosine Transport by B0At3
   chloride [extracellular] + Na+ [extracellular] + tyrosine [extracellular] => chloride [cytosol] + Na+ [cytosol] + tyrosine [cytosol]
   Genes: CLTRN and SLC6A18 Closed in the default model.

1282. MAR05794
   Na+ [extracellular] + threonine [extracellular] + valine [cytosol] => Na+ [cytosol] + threonine [cytosol] + valine [extracellular]
   Genes: SLC7A6
   Evidence: PMID 14770309, 14770310 Closed in the default model.

1283. MAR05779
   Na+ [extracellular] + threonine [cytosol] + valine [extracellular] => Na+ [cytosol] + threonine [extracellular] + valine [cytosol]
   Genes: SLC7A6
   Evidence: PMID 14770309, 14770310 Closed in the default model.

1284. Transport of L-Threonine by Atb0 Transporter
   chloride [extracellular] + 2 Na+ [extracellular] + threonine [extracellular] => chloride [cytosol] + 2 Na+ [cytosol] + threonine [cytosol]
   Genes: SLC6A14
   Evidence: PMID 18195088 Closed in the default model.

1285. MAR05952
   ornithine [extracellular] + threonine [cytosol] => ornithine [cytosol] + threonine [extracellular]
   Genes: SLC7A9 and SLC7A6 and SLC3A1
   Evidence: PMID 14770309, 14770310 Closed in the default model.

1286. MAR05117
   threonine [cytosol] => threonine [mitochondria]
   Evidence: PMID 911815, 12930836, 16288981 Closed in the default model.

1287. MAR05118
   valine [cytosol] + H+ [inner mitochondria] => H+ [mitochondria] + valine [mitochondria] Closed in the default model.

1288. Valine Reversible Mitochondrial Transport
   valine [cytosol] => valine [mitochondria]
   Evidence: PMID 11004451 Closed in the default model.

1289. MAR09598
   chloride [extracellular] + 2 Na+ [extracellular] + valine [extracellular] => chloride [cytosol] + 2 Na+ [cytosol] + valine [cytosol]
   Genes: SLC6A9 or SLC6A14 Closed in the default model.

1290. Valine Transport by B0At3
   chloride [extracellular] + Na+ [extracellular] + valine [extracellular] => chloride [cytosol] + Na+ [cytosol] + valine [cytosol]
   Genes: CLTRN and SLC6A18 Closed in the default model.

1291. MAR04963
   glutamate [mitochondria] + proline [cytosol] => glutamate [cytosol] + proline [mitochondria]
   Evidence: PMID 11004451, 8898903 Closed in the default model.

1292. MAR04931
   cystine [extracellular] + glutamate [cytosol] => cystine [cytosol] + glutamate [extracellular]
   Genes: SLC7A11 and SLC3A2
   Evidence: PMID 14770309, 14770310

1293. MAR04932
   glutamate [extracellular] + H+ [extracellular] + K+ [cytosol] + 3 Na+ [extracellular] => glutamate [cytosol] + H+ [cytosol] + K+ [extracellular] + 3 Na+ [cytosol]
   Genes: SLC1A3 or SLC1A6 or SLC1A1 or SLC1A2 or SLC1A7
   Evidence: PMID 14530974 Closed in the default model.

1294. MAR05332
   ATP [cytosol] + glutamate [cytosol] + H2O [cytosol] => ADP [cytosol] + glutamate [extracellular] + H+ [cytosol] + Pi [cytosol]
   Genes: SLC17A6 or SLC17A7 or SLC17A8 Closed in the default model.

1295. MAR05330
   glutamate [extracellular] + Na+ [extracellular] => glutamate [cytosol] + Na+ [cytosol]
   Genes: SLC1A3 or SLC1A6 or SLC1A1 or SLC1A2 or SLC1A7 or SLC6A19 or SLC25A20
   Evidence: PMID 10823827 Closed in the default model.

1296. MAR03825
   aspartate [mitochondria] + glutamate [cytosol] + H+ [inner mitochondria] => aspartate [cytosol] + glutamate [mitochondria] + H+ [mitochondria]
   Genes: SLC25A13 or SLC25A12
   Evidence: PMID 14598172, 18406340 Closed in the default model.

1297. MAR09737
   aspartate [cytosol] => aspartate [extracellular]

1298. MAR05328
   aspartate [extracellular] + Na+ [extracellular] => aspartate [cytosol] + Na+ [cytosol]
   Genes: SLC1A3 or SLC1A6 or SLC1A1 or SLC1A2 or SLC25A20
   Evidence: PMID 10823827 Closed in the default model.

1299. MAR05447
   aspartate [extracellular] + H+ [extracellular] + K+ [cytosol] + 3 Na+ [extracellular] => aspartate [cytosol] + H+ [cytosol] + K+ [extracellular] + 3 Na+ [cytosol]
   Genes: SLC1A3 or SLC1A6 or SLC1A1 or SLC1A2 or SLC1A7
   Evidence: PMID 14530974 Closed in the default model.

1300. Aspartate Intake by System Asct-1 Transporter
   aspartate [extracellular] + Na+ [extracellular] + proline [cytosol] => aspartate [cytosol] + Na+ [cytosol] + proline [extracellular]
   Genes: SLC1A4
   Evidence: PMID 14502423, 11824937

1301. MAR06373
   H+ [extracellular] + proline [extracellular] => H+ [cytosol] + proline [cytosol]
   Genes: SLC36A1 or SLC36A4 or SLC36A3 or SLC36A2
   Evidence: PMID 12748860 Closed in the default model.

1302. MAR05125
   proline [cytosol] + H+ [inner mitochondria] => H+ [mitochondria] + proline [mitochondria]
   Evidence: PMID 11004451 Closed in the default model.

1303. MAR05126
   proline [mitochondria] + H+ [inner mitochondria] => H+ [mitochondria] + proline [cytosol] Closed in the default model.

1304. Transport of L-Proline   via Proton Symport, Reversible, Lysosomal, EC 1.14.11.2
   H+ [lysosome] + proline [lysosome] <=> H+ [cytosol] + proline [cytosol]
   Genes: SLC36A1
   Evidence: PMID 11390972, 11959859

1305. Transport of L-Proline, Mitochondrial, EC 1.5.99.8
   proline [cytosol] => proline [mitochondria] Closed in the default model.

1306. Glutamate Intake by System Asct-1 Transporter
   glutamate [extracellular] + Na+ [extracellular] + proline [cytosol] => glutamate [cytosol] + Na+ [cytosol] + proline [extracellular]
   Genes: SLC1A4
   Evidence: PMID 14502423, 11824937 Closed in the default model.

1307. MAR03864
   3-sulfinoalanine [mitochondria] + glutamate [cytosol] + H+ [inner mitochondria] => 3-sulfinoalanine [cytosol] + glutamate [mitochondria] + H+ [mitochondria]
   Genes: SLC25A13 or SLC25A12 Closed in the default model.

1308. MAR03863
   3-sulfinoalanine [cytosol] + aspartate [mitochondria] => 3-sulfinoalanine [mitochondria] + aspartate [cytosol]
   Genes: SLC25A13 or SLC25A12 Closed in the default model.

1309. MAR05122
   glutamate [cytosol] + H+ [cytosol] => glutamate [mitochondria] + H+ [mitochondria]
   Genes: SLC25A22 or SLC25A18
   Evidence: PMID 14598172, 8132483 Closed in the default model.

1310. MAR08888
   glutamate [cytosol] => glutamate [endoplasmic reticulum] Closed in the default model.

1311. Orotate-Glutamate Antiport, EC 3.1.1.31
   glutamate [cytosol] + orotate [extracellular] <=> glutamate [extracellular] + orotate [cytosol]
   Genes: SLC22A7

1312. Glutamate Transport by B0At3
   chloride [extracellular] + glutamate [extracellular] + Na+ [extracellular] => chloride [cytosol] + glutamate [cytosol] + Na+ [cytosol]
   Genes: CLTRN and SLC6A18 Closed in the default model.

1313. MAR04875
   orotate [cytosol] => orotate [extracellular]
   Evidence: PMID 7419607 Closed in the default model.

1314. Orotate Transporter
   H+ [extracellular] + orotate [extracellular] => H+ [cytosol] + orotate [cytosol]
   Evidence: PMID 21749716 Closed in the default model.

1315. MAR08938
   2 Na+ [extracellular] + proline [extracellular] => 2 Na+ [cytosol] + proline [cytosol]
   Genes: SLC6A7 Closed in the default model.

1316. MAR09617
   chloride [extracellular] + Na+ [extracellular] + proline [extracellular] => chloride [cytosol] + Na+ [cytosol] + proline [cytosol]
   Genes: SLC6A7 Closed in the default model.

1317. Transport of L-Proline by the Apical Imino Amino Acid Transporters
   chloride [extracellular] + 2 Na+ [extracellular] + proline [extracellular] => chloride [cytosol] + 2 Na+ [cytosol] + proline [cytosol]
   Genes: CLTRN and SLC6A20
   Evidence: PMID 19657969, 15632147, 18195088, 18400692 Closed in the default model.

1318. MAR05115
   phenylalanine [cytosol] + H+ [inner mitochondria] => H+ [mitochondria] + phenylalanine [mitochondria]

1319. MAR05116
   phenylalanine [mitochondria] + H+ [inner mitochondria] => H+ [mitochondria] + phenylalanine [cytosol] Closed in the default model.

1320. MAR05107
   isoleucine [cytosol] + H+ [inner mitochondria] => H+ [mitochondria] + isoleucine [mitochondria] Closed in the default model.

Subsystem: Transport reactions